KT2440-Final (SBRG/Pseudomonas_putida_GEMs): Alternate Carbon and Nitrogen source, Nucleotide Metabolism
Organism: Pseudomonas putida KT2440
5 reactions and 6 genes.
The model file names no subsystems; reactions are grouped by the subsystem or pathway that their identifiers have in BiGG, VMH, KEGG or MetaCyc, so a group may be only a fragment of its pathway.

- 3-Ureidoisobutyrate + H2O + 2 H+ => L-3-Amino-isobutanoate + CO2 + Ammonium in the cytosol. beta ureidopropionase (EC 3.5.1.6), encoded by PP_0614 or hyuC.
- 5-Hydroxy-2-oxo-4-ureido-2,5-dihydro-1H-imidazole-5-carboxylate + H+ => Allantoin + CO2 in the cytosol. 2 oxo 4 hydroxy 4 carboxy 5 ureidoimidazoline decarboxylase, encoded by pucL.
- Allantoin (alltn__R_c) <=> Allantoin (alltn_c) in the cytosol. allantoin racemase (EC 5.1.99.3), encoded by PP_4310.
- 5-Hydroxy-2-oxo-4-ureido-2,5-dihydro-1H-imidazole-5-carboxylate + H+ => Allantoin + CO2 in the cytosol. 2 oxo 4 hydroxy 4 carboxy 5 ureidoimidazoline decarboxylase alltn R producing, encoded by PP_s0001.
- H2O + O2 + Urate => 5-Hydroxyisourate + Hydrogen peroxide + H+ in the cytosol. uricase (EC 1.7.3.3), encoded by tssC1.